ecoli (jotech/gapseq): pinoresinol degradation
Organism: an organism or community that the file does not name
6 reactions and 8 genes.

- H+ + NADH + Maleylacetate -> NAD + 3-Oxoadipate in the cytosol. 3-oxoadipate:NAD+ oxidoreductase (EC 1.3.1.32), encoded by NP_414846.1 or NP_415816.1 or NP_415903.4 or NP_415933.1 or NP_415961.1 or NP_416042.2 or NP_417147.1 or NP_418045.4.
- H+ + NADPH + Maleylacetate -> NADP + 3-Oxoadipate in the cytosol. 3-oxoadipate:NADP+ oxidoreductase (EC 1.3.1.32), encoded by NP_414846.1 or NP_415816.1 or NP_415903.4 or NP_415933.1 or NP_415961.1 or NP_416042.2 or NP_417147.1 or NP_418045.4.
- H2O + NAD + Vanillin -> 2 H+ + NADH + Vanillate in the cytosol. vanillin:NAD oxidoreductase (EC 1.2.1.67), encoded by NP_414846.1 or NP_415816.1 or NP_415903.4 or NP_415933.1 or NP_415961.1 or NP_416042.2 or NP_417147.1 or NP_418045.4.
- NAD + D-glucose-6-phosphate -> H+ + NADH + 6-phospho-D-glucono-1-5-lactone in the cytosol. G6PDH1 (EC 1.2.1.67), encoded by NP_414846.1 or NP_415816.1 or NP_415903.4 or NP_415933.1 or NP_415961.1 or NP_417147.1.
- H2O + NAD + Protocatechualdehyde <-> H+ + NADH + Protocatechuate in the cytosol. Vanillin: NAD oxidoreductase (34dhbald) (EC 1.2.1.67), encoded by NP_414846.1 or NP_415816.1 or NP_415903.4 or NP_415933.1 or NP_415961.1 or NP_416042.2 or NP_417147.1 or NP_418045.4.
- H+ + NADH + 5-Methylmaleylacetate -> NAD + 2-Methyl-3-oxoadipate in the cytosol. maleylacetate reductase (EC 1.3.1.32), encoded by NP_414846.1 or NP_415816.1 or NP_415903.4 or NP_415933.1 or NP_415961.1 or NP_416042.2 or NP_417147.1 or NP_418045.4.

Genes: NP_414846.1, NP_415816.1, NP_415903.4, NP_415933.1, NP_415961.1, NP_416042.2, NP_417147.1, NP_418045.4